KBase model GCF_000015405.1: Streptomycin biosynthesis
Organism: Mycobacterium sp. KMS
6 reactions and 8 genes.
The model file names no subsystems; reactions are grouped by the subsystem or pathway that their identifiers have in BiGG, VMH, KEGG or MetaCyc, so a group may be only a fragment of its pathway.

reaction | equation | compartment | EC | gene rule | PMID
dTTP:alpha-D-glucose-1-phosphate thymidylyltransferase | Glucose-1-phosphate + TTP ⇌ PPi + dTDPglucose | cytosol | 2.7.7.24 | MKMS_RS02230 | -
dTDPglucose 4,6-hydro-lyase | dTDPglucose → H2O + dTDP-4-oxo-6-deoxy-D-glucose | cytosol | 4.2.1.46 | MKMS_RS05375 | -
dTDP-4-dehydro-6-deoxy-D-glucose 3,5-epimerase | dTDP-4-oxo-6-deoxy-D-glucose ⇌ dTDP-4-oxo-L-rhamnose | cytosol | 5.1.3.13 | MKMS_RS05370 | -
dTDP-6-deoxy-L-mannose:NADP+ 4-oxidoreductase | NADP + dTDP-rhamnose ⇌ NADPH + H+ + dTDP-4-oxo-L-rhamnose | cytosol | 1.1.1.133 | MKMS_RS06640 | -
1D-myo-Inositol 3-phosphate phosphohydrolase | H2O + Inositol 3-phosphate → Phosphate + L-Inositol | cytosol | 3.1.3.25 | MKMS_RS12285 and MKMS_RS11090 | -
myo-Inositol:NAD+ 2-oxidoreductase | NAD + L-Inositol ⇌ NADH + H+ + 2-Inosose | cytosol | 1.1.1.18 | MKMS_RS22390 and MKMS_RS19865 | -